Pathway: Fatty acid metabolism - Stieleria maiorica
KEGG pathway smam01212
Organism: Stieleria maiorica (Prokaryotes > Bacteria > Planctomycetota > Stieleria)
The steps and any description are KEGG's general ones. This genome's genes are matched to them by orthology.
Class: Pathway map

## Fatty acid biosynthesis, elongation (module M00083, complete in this genome)
1) Acetyl-[acyl-carrier protein] + Malonyl-[acyl-carrier protein] => Acetoacetyl-[acp]. Acetyl-[acyl-carrier protein] + Malonyl-[acyl-carrier protein] <=> Acetoacetyl-[acp] + CO2 + Acyl-carrier protein (R04355, EC 2.3.1.179, 2.3.1.41). Catalysed by 3-oxoacyl-[acyl-carrier-protein] synthase I: Mal15_25140; 3-oxoacyl-[acyl-carrier-protein] synthase II: fabF_1 (Mal15_03910), fabF_2 (Mal15_08030), fabF_3 (Mal15_09580), fabF_4 (Mal15_11560), fabF_5 (Mal15_37330), fabF_6 (Mal15_52790).
2) Acetoacetyl-[acp] => (3R)-3-Hydroxybutanoyl-[acyl-carrier protein]. (3R)-3-Hydroxybutanoyl-[acyl-carrier protein] + NADP+ <=> Acetoacetyl-[acp] + NADPH + H+ (R04533, EC 1.1.1.100). Catalysed by 3-oxoacyl-[acyl-carrier protein] reductase: fabG_1 (Mal15_03890), fabG_3 (Mal15_33730), fabG_6 (Mal15_48350).
3) (3R)-3-Hydroxybutanoyl-[acyl-carrier protein] => But-2-enoyl-[acyl-carrier protein]. (3R)-3-Hydroxybutanoyl-[acyl-carrier protein] <=> But-2-enoyl-[acyl-carrier protein] + H2O (R04428, EC 4.2.1.59). Catalysed by 3-hydroxyacyl-[acyl-carrier-protein] dehydratase: fabZ_1 (Mal15_00240), fabZ_2 (Mal15_40020), fabZ_3 (Mal15_52800), fabZ_4 (Mal15_52820).
4) But-2-enoyl-[acyl-carrier protein] => Butyryl-[acp]. Butyryl-[acp] + NAD+ <=> But-2-enoyl-[acyl-carrier protein] + NADH + H+ (R04429, EC 1.3.1.9). Catalysed by enoyl-[acyl-carrier protein] reductase I: fabI_1 (Mal15_40010), fabI_2 (Mal15_52000). Alternatively: Butyryl-[acp] + NADP+ <=> But-2-enoyl-[acyl-carrier protein] + NADPH + H+ (R04430, EC 1.3.1.10, 1.3.1.104). Catalysed by enoyl-[acyl-carrier protein] reductase I: fabI_1, fabI_2; enoyl-[acyl-carrier protein] reductase III: fabL_1 (Mal15_43370).
5) Butyryl-[acp] + Malonyl-[acyl-carrier protein] => 3-Oxohexanoyl-[acp]. Butyryl-[acp] + Malonyl-[acyl-carrier protein] <=> 3-Oxohexanoyl-[acp] + CO2 + Acyl-carrier protein (R04952, EC 2.3.1.179, 2.3.1.41). Catalysed by 3-oxoacyl-[acyl-carrier-protein] synthase I: Mal15_25140; 3-oxoacyl-[acyl-carrier-protein] synthase II: fabF_1, fabF_2, fabF_3, fabF_4, fabF_5, fabF_6.
6) 3-Oxohexanoyl-[acp] => (3R)-3-Hydroxyhexanoyl-[acyl-carrier protein]. (3R)-3-Hydroxyhexanoyl-[acyl-carrier protein] + NADP+ <=> 3-Oxohexanoyl-[acp] + NADPH + H+ (R04953, EC 1.1.1.100). Catalysed by 3-oxoacyl-[acyl-carrier protein] reductase: fabG_1, fabG_3, fabG_6.
7) (3R)-3-Hydroxyhexanoyl-[acyl-carrier protein] => trans-Hex-2-enoyl-[acp]. (3R)-3-Hydroxyhexanoyl-[acyl-carrier protein] <=> trans-Hex-2-enoyl-[acp] + H2O (R04954, EC 4.2.1.59). Catalysed by 3-hydroxyacyl-[acyl-carrier-protein] dehydratase: fabZ_1, fabZ_2, fabZ_3, fabZ_4.
8) trans-Hex-2-enoyl-[acp] => Hexanoyl-[acp]. Hexanoyl-[acp] + NAD+ <=> trans-Hex-2-enoyl-[acp] + NADH + H+ (R04955, EC 1.3.1.9). Catalysed by enoyl-[acyl-carrier protein] reductase I: fabI_1, fabI_2. Alternatively: Hexanoyl-[acp] + NADP+ <=> trans-Hex-2-enoyl-[acp] + NADPH + H+ (R04956, EC 1.3.1.10, 1.3.1.104). Catalysed by enoyl-[acyl-carrier protein] reductase I: fabI_1, fabI_2; enoyl-[acyl-carrier protein] reductase III: fabL_1.
9) Hexanoyl-[acp] + Malonyl-[acyl-carrier protein] => 3-Oxooctanoyl-[acp]. Hexanoyl-[acp] + Malonyl-[acyl-carrier protein] <=> 3-Oxooctanoyl-[acp] + CO2 + Acyl-carrier protein (R04957, EC 2.3.1.179, 2.3.1.41). Catalysed by 3-oxoacyl-[acyl-carrier-protein] synthase I: Mal15_25140; 3-oxoacyl-[acyl-carrier-protein] synthase II: fabF_1, fabF_2, fabF_3, fabF_4, fabF_5, fabF_6.
10) 3-Oxooctanoyl-[acp] => (3R)-3-Hydroxyoctanoyl-[acyl-carrier protein]. (3R)-3-Hydroxyoctanoyl-[acyl-carrier protein] + NADP+ <=> 3-Oxooctanoyl-[acp] + NADPH + H+ (R04536, EC 1.1.1.100). Catalysed by 3-oxoacyl-[acyl-carrier protein] reductase: fabG_1, fabG_3, fabG_6.
11) (3R)-3-Hydroxyoctanoyl-[acyl-carrier protein] => trans-Oct-2-enoyl-[acp]. (3R)-3-Hydroxyoctanoyl-[acyl-carrier protein] <=> trans-Oct-2-enoyl-[acp] + H2O (R04537, EC 4.2.1.59). Catalysed by 3-hydroxyacyl-[acyl-carrier-protein] dehydratase: fabZ_1, fabZ_2, fabZ_3, fabZ_4.
12) trans-Oct-2-enoyl-[acp] => Octanoyl-[acp]. Octanoyl-[acp] + NAD+ <=> trans-Oct-2-enoyl-[acp] + NADH + H+ (R04958, EC 1.3.1.9). Catalysed by enoyl-[acyl-carrier protein] reductase I: fabI_1, fabI_2. Alternatively: Octanoyl-[acp] + NADP+ <=> trans-Oct-2-enoyl-[acp] + NADPH + H+ (R04959, EC 1.3.1.10, 1.3.1.104). Catalysed by enoyl-[acyl-carrier protein] reductase I: fabI_1, fabI_2; enoyl-[acyl-carrier protein] reductase III: fabL_1.
13) Octanoyl-[acp] + Malonyl-[acyl-carrier protein] => 3-Oxodecanoyl-[acp]. Octanoyl-[acp] + Malonyl-[acyl-carrier protein] <=> 3-Oxodecanoyl-[acp] + CO2 + Acyl-carrier protein (R04960, EC 2.3.1.179, 2.3.1.41). Catalysed by 3-oxoacyl-[acyl-carrier-protein] synthase I: Mal15_25140; 3-oxoacyl-[acyl-carrier-protein] synthase II: fabF_1, fabF_2, fabF_3, fabF_4, fabF_5, fabF_6.
14) 3-Oxodecanoyl-[acp] => (3R)-3-Hydroxydecanoyl-[acyl-carrier protein]. (3R)-3-Hydroxydecanoyl-[acyl-carrier protein] + NADP+ <=> 3-Oxodecanoyl-[acp] + NADPH (R04534, EC 1.1.1.100). Catalysed by 3-oxoacyl-[acyl-carrier protein] reductase: fabG_1, fabG_3, fabG_6.
15) (3R)-3-Hydroxydecanoyl-[acyl-carrier protein] => trans-Dec-2-enoyl-[acp]. (3R)-3-Hydroxydecanoyl-[acyl-carrier protein] <=> trans-Dec-2-enoyl-[acp] + H2O (R04535, EC 4.2.1.59). Catalysed by 3-hydroxyacyl-[acyl-carrier-protein] dehydratase: fabZ_1, fabZ_2, fabZ_3, fabZ_4.
16) trans-Dec-2-enoyl-[acp] => Decanoyl-[acp]. Decanoyl-[acp] + NAD+ <=> trans-Dec-2-enoyl-[acp] + NADH + H+ (R04961, EC 1.3.1.9). Catalysed by enoyl-[acyl-carrier protein] reductase I: fabI_1, fabI_2. Alternatively: Decanoyl-[acp] + NADP+ <=> trans-Dec-2-enoyl-[acp] + NADPH + H+ (R04962, EC 1.3.1.10, 1.3.1.104). Catalysed by enoyl-[acyl-carrier protein] reductase I: fabI_1, fabI_2; enoyl-[acyl-carrier protein] reductase III: fabL_1.
17) Decanoyl-[acp] + Malonyl-[acyl-carrier protein] => 3-Oxododecanoyl-[acp]. Decanoyl-[acp] + Malonyl-[acyl-carrier protein] <=> 3-Oxododecanoyl-[acp] + CO2 + Acyl-carrier protein (R04963, EC 2.3.1.179, 2.3.1.41). Catalysed by 3-oxoacyl-[acyl-carrier-protein] synthase I: Mal15_25140; 3-oxoacyl-[acyl-carrier-protein] synthase II: fabF_1, fabF_2, fabF_3, fabF_4, fabF_5, fabF_6.
18) 3-Oxododecanoyl-[acp] => (3R)-3-Hydroxydodecanoyl-[acyl-carrier protein]. (3R)-3-Hydroxydodecanoyl-[acyl-carrier protein] + NADP+ <=> 3-Oxododecanoyl-[acp] + NADPH + H+ (R04964, EC 1.1.1.100). Catalysed by 3-oxoacyl-[acyl-carrier protein] reductase: fabG_1, fabG_3, fabG_6.
19) (3R)-3-Hydroxydodecanoyl-[acyl-carrier protein] => trans-Dodec-2-enoyl-[acp]. (3R)-3-Hydroxydodecanoyl-[acyl-carrier protein] <=> trans-Dodec-2-enoyl-[acp] + H2O (R04965, EC 4.2.1.59). Catalysed by 3-hydroxyacyl-[acyl-carrier-protein] dehydratase: fabZ_1, fabZ_2, fabZ_3, fabZ_4.
20) trans-Dodec-2-enoyl-[acp] => Dodecanoyl-[acyl-carrier protein]. Dodecanoyl-[acyl-carrier protein] + NAD+ <=> trans-Dodec-2-enoyl-[acp] + NADH + H+ (R04724, EC 1.3.1.9). Catalysed by enoyl-[acyl-carrier protein] reductase I: fabI_1, fabI_2. Alternatively: Dodecanoyl-[acyl-carrier protein] + NADP+ <=> trans-Dodec-2-enoyl-[acp] + NADPH + H+ (R04725, EC 1.3.1.10, 1.3.1.104). Catalysed by enoyl-[acyl-carrier protein] reductase I: fabI_1, fabI_2; enoyl-[acyl-carrier protein] reductase III: fabL_1.
21) Dodecanoyl-[acyl-carrier protein] + Malonyl-[acyl-carrier protein] => 3-Oxotetradecanoyl-[acp]. Dodecanoyl-[acyl-carrier protein] + Malonyl-[acyl-carrier protein] <=> 3-Oxotetradecanoyl-[acp] + CO2 + Acyl-carrier protein (R04726, EC 2.3.1.179, 2.3.1.41). Catalysed by 3-oxoacyl-[acyl-carrier-protein] synthase I: Mal15_25140; 3-oxoacyl-[acyl-carrier-protein] synthase II: fabF_1, fabF_2, fabF_3, fabF_4, fabF_5, fabF_6.
22) 3-Oxotetradecanoyl-[acp] => (3R)-3-Hydroxytetradecanoyl-[acyl-carrier protein]. (3R)-3-Hydroxytetradecanoyl-[acyl-carrier protein] + NADP+ <=> 3-Oxotetradecanoyl-[acp] + NADPH + H+ (R04566, EC 1.1.1.100). Catalysed by 3-oxoacyl-[acyl-carrier protein] reductase: fabG_1, fabG_3, fabG_6.
23) (3R)-3-Hydroxytetradecanoyl-[acyl-carrier protein] => trans-Tetradec-2-enoyl-[acp]. (3R)-3-Hydroxytetradecanoyl-[acyl-carrier protein] <=> trans-Tetradec-2-enoyl-[acp] + H2O (R04568, EC 4.2.1.59). Catalysed by 3-hydroxyacyl-[acyl-carrier-protein] dehydratase: fabZ_1, fabZ_2, fabZ_3, fabZ_4.
24) trans-Tetradec-2-enoyl-[acp] => Tetradecanoyl-[acp]. Tetradecanoyl-[acp] + NAD+ <=> trans-Tetradec-2-enoyl-[acp] + NADH + H+ (R04966, EC 1.3.1.9). Catalysed by enoyl-[acyl-carrier protein] reductase I: fabI_1, fabI_2. Alternatively: Tetradecanoyl-[acp] + NADP+ <=> trans-Tetradec-2-enoyl-[acp] + NADPH + H+ (R04967, EC 1.3.1.10, 1.3.1.104). Catalysed by enoyl-[acyl-carrier protein] reductase I: fabI_1, fabI_2; enoyl-[acyl-carrier protein] reductase III: fabL_1.
25) Tetradecanoyl-[acp] + Malonyl-[acyl-carrier protein] => 3-Oxohexadecanoyl-[acp]. Tetradecanoyl-[acp] + Malonyl-[acyl-carrier protein] <=> 3-Oxohexadecanoyl-[acp] + CO2 + Acyl-carrier protein (R04968, EC 2.3.1.179, 2.3.1.41). Catalysed by 3-oxoacyl-[acyl-carrier-protein] synthase I: Mal15_25140; 3-oxoacyl-[acyl-carrier-protein] synthase II: fabF_1, fabF_2, fabF_3, fabF_4, fabF_5, fabF_6.
26) 3-Oxohexadecanoyl-[acp] => (3R)-3-Hydroxypalmitoyl-[acyl-carrier protein]. (3R)-3-Hydroxypalmitoyl-[acyl-carrier protein] + NADP+ <=> 3-Oxohexadecanoyl-[acp] + NADPH + H+ (R04543, EC 1.1.1.100). Catalysed by 3-oxoacyl-[acyl-carrier protein] reductase: fabG_1, fabG_3, fabG_6.
27) (3R)-3-Hydroxypalmitoyl-[acyl-carrier protein] => trans-Hexadec-2-enoyl-[acp]. (3R)-3-Hydroxypalmitoyl-[acyl-carrier protein] <=> trans-Hexadec-2-enoyl-[acp] + H2O (R04544, EC 4.2.1.59). Catalysed by 3-hydroxyacyl-[acyl-carrier-protein] dehydratase: fabZ_1, fabZ_2, fabZ_3, fabZ_4.
28) trans-Hexadec-2-enoyl-[acp] => Hexadecanoyl-[acp]. Hexadecanoyl-[acp] + NAD+ <=> trans-Hexadec-2-enoyl-[acp] + NADH + H+ (R04969, EC 1.3.1.9). Catalysed by enoyl-[acyl-carrier protein] reductase I: fabI_1, fabI_2. Alternatively: Hexadecanoyl-[acp] + NADP+ <=> trans-Hexadec-2-enoyl-[acp] + NADPH + H+ (R04970, EC 1.3.1.10, 1.3.1.104). Catalysed by enoyl-[acyl-carrier protein] reductase I: fabI_1, fabI_2; enoyl-[acyl-carrier protein] reductase III: fabL_1.

## Fatty acid biosynthesis, initiation (module M00082, complete in this genome)
1) Acetyl-CoA => Malonyl-CoA. ATP + Acetyl-CoA + HCO3- <=> ADP + Orthophosphate + Malonyl-CoA (R00742, EC 6.4.1.2). Catalysed by acetyl-CoA carboxylase, biotin carboxylase subunit: accC (Mal15_41310); acetyl-CoA carboxylase carboxyl transferase subunit alpha: accA (Mal15_62000); acetyl-CoA carboxylase carboxyl transferase subunit beta: accD (Mal15_69400); acetyl-CoA carboxylase biotin carboxyl carrier protein: accB (Mal15_41320).
2) Malonyl-CoA => Malonyl-[acyl-carrier protein]. Malonyl-CoA + Acyl-carrier protein <=> CoA + Malonyl-[acyl-carrier protein] (R01626, EC 2.3.1.39). Catalysed by [acyl-carrier-protein] S-malonyltransferase: fabD (Mal15_03880).
3) From the substrate of step 1: Acetyl-CoA => Acetyl-[acyl-carrier protein]. Reaction R01624. No gene is listed for this step.
4) Acetyl-[acyl-carrier protein] + Malonyl-[acyl-carrier protein] => Acetoacetyl-[acp]. Reaction R04355 (Mal15_25140, fabF_1, fabF_2, fabF_3, fabF_4, fabF_5, fabF_6), as in step 1 of module M00083.
* Alternative to steps 3-4: Acetyl-CoA + Malonyl-[acyl-carrier protein] => Acetoacetyl-[acp]. Acetyl-CoA + Malonyl-[acyl-carrier protein] <=> Acetoacetyl-[acp] + CoA + CO2 (R10707, EC 2.3.1.180). Catalysed by 3-oxoacyl-[acyl-carrier-protein] synthase III: fabH_1 (Mal15_11090), fabH_2 (Mal15_46690).

## beta-Oxidation (module M00087, partly present)
1) Palmitoyl-CoA => trans-Hexadec-2-enoyl-CoA. Reaction R01279. No gene is listed for this step.
2) trans-Hexadec-2-enoyl-CoA <=> (S)-3-Hydroxyhexadecanoyl-CoA. (S)-3-Hydroxyhexadecanoyl-CoA <=> trans-Hexadec-2-enoyl-CoA + H2O (R04738, EC 4.2.1.17). Catalysed by 3-hydroxyacyl-CoA dehydrogenase / enoyl-CoA hydratase / 3-hydroxybutyryl-CoA epimerase: fadJ (Mal15_28950).
3) (S)-3-Hydroxyhexadecanoyl-CoA <=> 3-Oxopalmitoyl-CoA. (S)-3-Hydroxyhexadecanoyl-CoA + NAD+ <=> 3-Oxopalmitoyl-CoA + NADH + H+ (R04737, EC 1.1.1.35). Catalysed by 3-hydroxyacyl-CoA dehydrogenase / enoyl-CoA hydratase / 3-hydroxybutyryl-CoA epimerase: fadJ.
4) 3-Oxopalmitoyl-CoA <=> Tetradecanoyl-CoA + Acetyl-CoA. Tetradecanoyl-CoA + Acetyl-CoA <=> CoA + 3-Oxopalmitoyl-CoA (R03991, EC 2.3.1.16). Catalysed by acetyl-CoA acyltransferase: thlA (Mal15_28960).
5) Tetradecanoyl-CoA => trans-Tetradec-2-enoyl-CoA. Reaction R03990. No gene is listed for this step.
6) trans-Tetradec-2-enoyl-CoA <=> (S)-3-Hydroxytetradecanoyl-CoA. (S)-3-Hydroxytetradecanoyl-CoA <=> trans-Tetradec-2-enoyl-CoA + H2O (R04740, EC 4.2.1.17). Catalysed by 3-hydroxyacyl-CoA dehydrogenase / enoyl-CoA hydratase / 3-hydroxybutyryl-CoA epimerase: fadJ.
7) (S)-3-Hydroxytetradecanoyl-CoA <=> 3-Oxotetradecanoyl-CoA. (S)-3-Hydroxytetradecanoyl-CoA + NAD+ <=> 3-Oxotetradecanoyl-CoA + NADH (R04739, EC 1.1.1.35). Catalysed by 3-hydroxyacyl-CoA dehydrogenase / enoyl-CoA hydratase / 3-hydroxybutyryl-CoA epimerase: fadJ.
8) 3-Oxotetradecanoyl-CoA <=> Lauroyl-CoA + Acetyl-CoA. Lauroyl-CoA + Acetyl-CoA <=> CoA + 3-Oxotetradecanoyl-CoA (R03858, EC 2.3.1.16). Catalysed by acetyl-CoA acyltransferase: thlA.
9) Lauroyl-CoA => 2-trans-Dodecenoyl-CoA. Reaction R03857. No gene is listed for this step.
10) 2-trans-Dodecenoyl-CoA <=> (S)-3-Hydroxydodecanoyl-CoA. (S)-3-Hydroxydodecanoyl-CoA <=> 2-trans-Dodecenoyl-CoA + H2O (R04170, EC 4.2.1.17). Catalysed by 3-hydroxyacyl-CoA dehydrogenase / enoyl-CoA hydratase / 3-hydroxybutyryl-CoA epimerase: fadJ.
11) (S)-3-Hydroxydodecanoyl-CoA <=> 3-Oxododecanoyl-CoA. (S)-3-Hydroxydodecanoyl-CoA + NAD+ <=> 3-Oxododecanoyl-CoA + NADH + H+ (R04741, EC 1.1.1.35). Catalysed by 3-hydroxyacyl-CoA dehydrogenase / enoyl-CoA hydratase / 3-hydroxybutyryl-CoA epimerase: fadJ.
12) 3-Oxododecanoyl-CoA <=> Decanoyl-CoA + Acetyl-CoA. Decanoyl-CoA + Acetyl-CoA <=> CoA + 3-Oxododecanoyl-CoA (R04742, EC 2.3.1.16). Catalysed by acetyl-CoA acyltransferase: thlA.
13) Decanoyl-CoA => trans-Dec-2-enoyl-CoA. Reaction R04754. No gene is listed for this step.
14) trans-Dec-2-enoyl-CoA <=> (S)-Hydroxydecanoyl-CoA. (S)-Hydroxydecanoyl-CoA <=> trans-Dec-2-enoyl-CoA + H2O (R04744, EC 4.2.1.17). Catalysed by 3-hydroxyacyl-CoA dehydrogenase / enoyl-CoA hydratase / 3-hydroxybutyryl-CoA epimerase: fadJ.
15) (S)-Hydroxydecanoyl-CoA <=> 3-Oxodecanoyl-CoA. Reaction R04743. No gene is listed for this step.
16) 3-Oxodecanoyl-CoA <=> Octanoyl-CoA + Acetyl-CoA. Octanoyl-CoA + Acetyl-CoA <=> CoA + 3-Oxodecanoyl-CoA (R03778, EC 2.3.1.16). Catalysed by acetyl-CoA acyltransferase: thlA.
17) Octanoyl-CoA => trans-Oct-2-enoyl-CoA. Reaction R03777. No gene is listed for this step.
18) trans-Oct-2-enoyl-CoA <=> (S)-3-Hydroxyoctanoyl-CoA. (S)-3-Hydroxyoctanoyl-CoA <=> trans-Oct-2-enoyl-CoA + H2O (R04746, EC 4.2.1.17). Catalysed by 3-hydroxyacyl-CoA dehydrogenase / enoyl-CoA hydratase / 3-hydroxybutyryl-CoA epimerase: fadJ.
19) (S)-3-Hydroxyoctanoyl-CoA <=> 3-Oxooctanoyl-CoA. (S)-3-Hydroxyoctanoyl-CoA + NAD+ <=> 3-Oxooctanoyl-CoA + NADH + H+ (R04745, EC 1.1.1.35). Catalysed by 3-hydroxyacyl-CoA dehydrogenase / enoyl-CoA hydratase / 3-hydroxybutyryl-CoA epimerase: fadJ.
20) 3-Oxooctanoyl-CoA <=> Hexanoyl-CoA + Acetyl-CoA. Hexanoyl-CoA + Acetyl-CoA <=> CoA + 3-Oxooctanoyl-CoA (R04747, EC 2.3.1.16). Catalysed by acetyl-CoA acyltransferase: thlA.
21) Hexanoyl-CoA => trans-Hex-2-enoyl-CoA. Reaction R04751. No gene is listed for this step.
22) trans-Hex-2-enoyl-CoA <=> (S)-Hydroxyhexanoyl-CoA. (S)-Hydroxyhexanoyl-CoA <=> trans-Hex-2-enoyl-CoA + H2O (R04749, EC 4.2.1.17). Catalysed by 3-hydroxyacyl-CoA dehydrogenase / enoyl-CoA hydratase / 3-hydroxybutyryl-CoA epimerase: fadJ.
23) (S)-Hydroxyhexanoyl-CoA <=> 3-Oxohexanoyl-CoA. (S)-Hydroxyhexanoyl-CoA + NAD+ <=> 3-Oxohexanoyl-CoA + NADH + H+ (R04748, EC 1.1.1.35). Catalysed by 3-hydroxyacyl-CoA dehydrogenase / enoyl-CoA hydratase / 3-hydroxybutyryl-CoA epimerase: fadJ.
24) 3-Oxohexanoyl-CoA <=> Butanoyl-CoA + Acetyl-CoA. Acetyl-CoA + Butanoyl-CoA <=> CoA + 3-Oxohexanoyl-CoA (R01177, EC 2.3.1.16, 2.3.1.9). Catalysed by acetyl-CoA C-acetyltransferase: thlA, bktB (Mal15_48370).
25) Butanoyl-CoA <=> Crotonoyl-CoA. Reaction R01175. No gene is listed for this step.
26) Crotonoyl-CoA <=> (S)-3-Hydroxybutanoyl-CoA. (S)-3-Hydroxybutanoyl-CoA <=> Crotonoyl-CoA + H2O (R03026, EC 4.2.1.17). Catalysed by 3-hydroxyacyl-CoA dehydrogenase / enoyl-CoA hydratase / 3-hydroxybutyryl-CoA epimerase: fadJ.
27) (S)-3-Hydroxybutanoyl-CoA <=> Acetoacetyl-CoA. (S)-3-Hydroxybutanoyl-CoA + NAD+ <=> Acetoacetyl-CoA + NADH + H+ (R01975, EC 1.1.1.35). Catalysed by 3-hydroxyacyl-CoA dehydrogenase / enoyl-CoA hydratase / 3-hydroxybutyryl-CoA epimerase: fadJ.
28) Acetoacetyl-CoA <=> Acetyl-CoA. 2 Acetyl-CoA <=> CoA + Acetoacetyl-CoA (R00238, EC 2.3.1.16, 2.3.1.9). Catalysed by acetyl-CoA C-acetyltransferase: thlA, bktB.

## Further reactions
* Hexadecanoic acid => Palmitoyl-CoA. ATP + Hexadecanoic acid + CoA <=> AMP + Palmitoyl-CoA + Diphosphate (R01280, EC 6.2.1.3). Catalysed by long-chain-fatty-acid---CoA ligase: lcfB_1 (Mal15_28970), lcfB_4 (Mal15_38950).
* Hexadecanoyl-[acp] => 3-Oxostearoyl-[acp]. Hexadecanoyl-[acp] + Malonyl-[acyl-carrier protein] <=> 3-Oxostearoyl-[acp] + Acyl-carrier protein + CO2 (R07762, EC 2.3.1.179, 2.3.1.41). Catalysed by 3-oxoacyl-[acyl-carrier-protein] synthase I: Mal15_25140; 3-oxoacyl-[acyl-carrier-protein] synthase II: fabF_1, fabF_2, fabF_3, fabF_4, fabF_5, fabF_6.
* 3-Oxostearoyl-[acp] => (3R)-3-Hydroxyoctadecanoyl-[acyl-carrier protein]. 3-Oxostearoyl-[acp] + NADPH + H+ <=> (3R)-3-Hydroxyoctadecanoyl-[acyl-carrier protein] + NADP+ (R07763, EC 1.1.1.100). Catalysed by 3-oxoacyl-[acyl-carrier protein] reductase: fabG_1, fabG_3, fabG_6.
* (3R)-3-Hydroxyoctadecanoyl-[acyl-carrier protein] => (2E)-Octadecenoyl-[acp]. (3R)-3-Hydroxyoctadecanoyl-[acyl-carrier protein] <=> (2E)-Octadecenoyl-[acp] + H2O (R07764, EC 2.3.1.-, 4.2.1.-). Catalysed by 3-hydroxyacyl-[acyl-carrier-protein] dehydratase: fabZ_1, fabZ_2, fabZ_3, fabZ_4.
* (2E)-Octadecenoyl-[acp] => Octadecanoyl-[acyl-carrier protein]. (2E)-Octadecenoyl-[acp] + NADH + H+ <=> Octadecanoyl-[acyl-carrier protein] + NAD+ (R07765, EC 1.3.1.9). Catalysed by enoyl-[acyl-carrier protein] reductase I: fabI_1, fabI_2.

## Modules complete in this genome
* beta-Oxidation, acyl-CoA synthesis (M00086)
* Fatty acid biosynthesis, initiation (M00082)
* Fatty acid biosynthesis, elongation (M00083)
